One subsystem of EC_HMR_wBiomass (SysBioChalmers/EnzymeConstrained_humanModels), a genome-scale metabolic model of Homo sapiens: 45 reactions.
The model file names no subsystems; reactions are grouped by the subsystem or pathway that their identifiers have in BiGG, VMH, KEGG or MetaCyc, so a group may be only a fragment of its pathway.

reaction | equation | compartment | EC | gene rule | PMID
HMR_6997 | benzo[a]pyrene-9,10-oxide → 9-hydroxybenzo[a]pyrene | cytosol | - | - | -
HMR_7007 | 1,2-dihydronaphthalene-1,2-diol + H+ + NADPH + O2 → 1,2-dihydroxy-3,4-epoxy-1,2,3,4-tetrahydronaphthalene + H2O + NADP+ | cytosol | - | - | -
HMR_7008 | (1R,2S)-naphthalene 1,2-oxide → 1-naphthol | cytosol | - | - | -
HMR_7009 | 1-naphthol → 1,4-dihydroxynaphthalene | cytosol | - | - | -
HMR_7010 | 1,4-dihydroxynaphthalene → 1,4-naphthoquinone | cytosol | - | - | -
HMR_7011 | (1R,2S)-naphthalene 1,2-oxide → 2-naphthol | cytosol | - | - | -
HMR_7012 | 2-naphthol + H+ + NADPH + O2 → H2O + NADP+ + naphthalene-1,2-diol | cytosol | - | - | -
HMR_7006 | naphthalene-1,2-diol → 1,2-naphthoquinone | cytosol | - | - | -
HMR_7015 | (1S,2R)-naphthalene 1,2-oxide → 1-naphthol | cytosol | - | - | -
HMR_7016 | (1S,2R)-naphthalene 1,2-oxide → 2-naphthol | cytosol | - | - | -
HMR_7024 | aflatoxin B1 diol → aflatoxin B1 dialdehyde | cytosol | - | - | -
HMR_7031 | TAG epoxide → dichloroacetyl chloride | cytosol | - | - | -
HMR_7032 | dichloroacetyl chloride → dichloroacetate | cytosol | - | - | -
HMR_7034 | chloral + H2O → chloral hydrate | cytosol | - | - | -
HMR_7037 | trichloroacetate → dichloroacetate | cytosol | - | - | -
HMR_7043 | bromobenzene-3,4-oxide → 4-bromophenol | cytosol | - | - | -
HMR_7045 | 4-bromophenol-2,3-epoxide → 4-bromocatechol | cytosol | - | - | -
HMR_7046 | 4-bromocatechol → 4-bromo-3,5-cyclohexadiene-1,2-dione | cytosol | - | - | -
HMR_7047 | bromobenzene-3,4-dihydrodiol → 4-bromocatechol | cytosol | - | - | -
HMR_7062 | 4-(n-nitrosomethylamino)-1-(3-pyridyl)-1-butanone → 4-(methylnitrosamino)-1-(1-oxido-3-pyridinyl)-1-butanone | cytosol | - | - | -
HMR_7063 | 4-(methylnitrosamino)-1-(3-pyridyl)-1-butanol + H+ + NADPH + O2 → 1-(methylnitrosoamino)-4-(3-pyridinyl)-1,4-butanediol + H2O + NADP+ | cytosol | - | - | -
HMR_7073 | 1-(methylnitrosoamino)-4-(3-pyridinyl)-1,4-butanediol → 5-(3-pyridyl)-2-hydroxytetrahydrofuran + N-nitrosomethanamine | cytosol | - | - | -
HMR_7074 | 5-(3-pyridyl)-2-hydroxytetrahydrofuran → gamma-hydroxy-3-pyridinebutanoate | cytosol | - | - | -
HMR_7064 | 4-(methylnitrosamino)-1-(3-pyridyl)-1-butanol + H+ + NADPH + O2 → alpha-[3-[(hydroxymethyl)nitrosoamino]propyl]-3-pyridinemethanol + H2O + NADP+ | cytosol | - | - | -
HMR_7077 | alpha-[3-[(hydroxymethyl)nitrosoamino]propyl]-3-pyridinemethanol → alpha-[3-(nitrosoamino)propyl]-3-pyridinemethanol + formaldehyde | cytosol | - | - | -
HMR_7075 | alpha-[3-(nitrosoamino)propyl]-3-pyridinemethanol → 1-(3-pyridinyl)-1,4-butanediol + nitrogen | cytosol | - | - | -
HMR_7076 | 1-(3-pyridinyl)-1,4-butanediol → gamma-hydroxy-3-pyridinebutanoate | cytosol | - | - | -
HMR_7067 | 4-(methylnitrosamino)-1-(3-pyridyl)-1-butanol → 4-(methylnitrosamino)-1-(3-pyridyl-N-oxide)-1-butanol | cytosol | - | - | -
HMR_7068 | 4-[(hydroxymethyl)nitrosoamino]-1-(3-pyridinyl)-1-butanone → 4-(nitrosoamino)-1-(3-pyridinyl)-1-butanone + formaldehyde | cytosol | - | - | -
HMR_7069 | 4-(nitrosoamino)-1-(3-pyridinyl)-1-butanone → 4-hydroxy-1-(3-pyridinyl)-1-butanone + nitrogen | cytosol | - | - | -
HMR_7070 | 4-hydroxy-1-(3-pyridinyl)-1-butanone → 3-succinoylpyridine | cytosol | - | - | -
HMR_7071 | 4-hydroxy-4-(methylnitrosoamino)-1-(3-pyridinyl)-1-butanone → 4-oxo-1-(3-pyridyl)-1-butanone + N-nitrosomethanamine | cytosol | - | - | -
HMR_7072 | 4-oxo-1-(3-pyridyl)-1-butanone → 3-succinoylpyridine | cytosol | - | - | -
HMR_7085 | 1-nitronaphthalene → 1-nitrosonaphthalene | cytosol | - | - | -
HMR_7086 | 1-nitrosonaphthalene → N-hydroxy-1-aminonaphthalene | cytosol | - | - | -
HMR_7087 | N-hydroxy-1-aminonaphthalene → 1-naphthylamine | cytosol | - | - | -
HMR_7090 | 2,2-dichloroacetaldehyde + H2O → 2,2-dichloro-1,1-ethanediol | cytosol | - | - | -
HMR_7094 | 2-(S-glutathionyl)acetyl chloride + H2O → 2-S-glutathionyl acetate | cytosol | - | - | -
HMR_7095 | 2-(S-glutathionyl)acetyl glutathione + H2O → 2-S-glutathionyl acetate + GSH | cytosol | - | - | -
HMR_7103 | 1,2-dibromoethane + GSH + H+ → glutathione episulfonium ion + 2 hydrobromic acid | cytosol | - | - | -
HMR_7104 | glutathione episulfonium ion + H2O → S-(2-hydroxyethyl)glutathione | cytosol | - | - | -
HMR_7098 | chloroacetyl chloride + H2O → chloroacetic acid | cytosol | - | - | -
HMR_7106 | S-(formylmethyl)glutathione → S-(2-hydroxyethyl)glutathione | cytosol | - | - | -
HMR_7049 | 2-bromophenol → bromobenzene-2,3-oxide | cytosol | - | - | -
(reversible) | bromobenzene-2,3-oxide → 2-bromophenol | cytosol | - | - | -

Subsystem: Metabolism of xenobiotics by cytochrome P450